AGORA2 Corynebacterium variabile Mu292: Valine, leucine, and isoleucine metabolism
Organism: Corynebacterium variabile Mu292
35 reactions and 36 genes.

1. (R)-2,3-Dihydroxy-3-methylpentanoate:NADP+ oxidoreductase (23DHMPO), EC 1.1.1.86
   (R)-2,3-Dihydroxy-3-methylpentanoate + Nicotinamide adenine dinucleotide phosphate ⇌ (R)-3-Hydroxy-3-methyl-2-oxopentanoate + proton + Nicotinamide adenine dinucleotide phosphate - reduced  (cytosol)
   Genes: CVAR292_RS07130

2. (S)-2-Aceto-2-hydroxybutanoate isomerase (2AHBUTI), EC 1.1.1.86, 5.4.99.3
   (S)-2-Aceto-2-hydroxybutanoate ⇌ (R)-3-Hydroxy-3-methyl-2-oxopentanoate  (cytosol)
   Genes: CVAR292_RS07130

3. (S)-2-methylbutanoyl-CoA:enzyme N6-(dihydrolipoyl)lysine S-(2-methylbutanoyl)transferase (2MEBCOADH), EC 2.3.1.168
   2-methylbutanoyl-CoA(4-) + dihydrolipoamide ⇌ S-(2-Methylbutanoyl)-dihydrolipoamide + Coenzyme A  (cytosol)
   Genes: CVAR292_RS02740

4. 3-methylbutanoyl-CoA:enzyme N6-(dihydrolipoyl)lysine (3MEBCOADH), EC 2.3.1.168
   dihydrolipoamide + Isovaleryl-CoA ⇌ S-(2-Methylbutanoyl)-dihydrolipoamide + Coenzyme A  (cytosol)
   Genes: CVAR292_RS02740

5. (S)-2-methylbutanoyl-coa[c]:acceptor 2,3-oxidoreductase (2MECOAOX), EC 1.3.8.1, 1.3.8.7, 1.3.99.12
   2-methylbutanoyl-CoA(4-) + Flavin adenine dinucleotide oxidized ⇌ 2-methylcrotonoyl-CoA(4-) + Flavin adenine dinucleotide reduced  (cytosol)
   Genes: CVAR292_RS10845

6. 3-hydroxyisobutyryl-CoA hydrolase (3HBCOAHL), EC 3.1.2.4
   (S)-3-Hydroxyisobutyryl-CoA + Water → 3-hydroxy-2-methylpropanoate + Coenzyme A + proton  (cytosol)
   Genes: CVAR292_RS06145

7. 3 hydroxyisobutyrate dehydrogenase (HIBD), EC 1.1.1.31
   3-hydroxy-2-methylpropanoate + Nicotinamide adenine dinucleotide → 2-methyl-3-oxopropanoate + proton + Nicotinamide adenine dinucleotide - reduced  (cytosol)
   Genes: CVAR292_RS12795 or CVAR292_RS08625 or CVAR292_RS12840

8. methylmalonate-semialdehyde dehydrogenase (MMSAD1), EC 1.2.1.27
   2-methyl-3-oxopropanoate + Coenzyme A + Nicotinamide adenine dinucleotide → Carbon dioxide + Nicotinamide adenine dinucleotide - reduced + Propanoyl-CoA  (cytosol)
   Genes: CVAR292_RS13590

9. (S)-2-methylbutanoyl-CoA:oxygen 2,3-oxidoreductase (ACOAD20), EC 1.3.8.1
   2 2-methylbutanoyl-CoA(4-) + O2 → 2 2-methylcrotonoyl-CoA(4-) + 2 Water  (cytosol)
   Genes: CVAR292_RS14660 or CVAR292_RS06615 or CVAR292_RS05845 or CVAR292_RS10840

10. acyl-CoA dehydrogenase (Isobutiryl-CoA) (ACOADH2), EC 1.3.8.1
   2 isobutyryl-CoA(4-) + O2 → 2 2-Methylprop-2-enoyl-CoA + 2 Water  (cytosol)
   Genes: CVAR292_RS14660 or CVAR292_RS05845 or CVAR292_RS10840 or CVAR292_RS06615

11. 2-Methylpropanoyl-coa[c]:(acceptor) 2,3-oxidoreductase (IBCOAMPO), EC 1.3.8.1, 1.3.8.7, 1.3.99.12
   Flavin adenine dinucleotide oxidized + isobutyryl-CoA(4-) ⇌ 2-Methylprop-2-enoyl-CoA + Flavin adenine dinucleotide reduced  (cytosol)
   Genes: CVAR292_RS10845

12. dihydroxy-acid dehydratase (2,3-dihydroxy-3-methylbutanoate) (DHAD1), EC 4.2.1.9
   (R)-2,3-Dihydroxy-3-methylbutanoate → 3-methyl-2-oxobutanoate + Water  (cytosol)
   Genes: CVAR292_RS07105

13. 3-methyl-2-oxobutanoate synthase (3MOBS), EC 2.3.3.13, 4.1.3.12
   3-Carboxy-3-hydroxy-4-methylpentanoate + Coenzyme A + proton ⇌ 3-methyl-2-oxobutanoate + Acetyl-CoA + Water  (cytosol)
   Genes: CVAR292_RS02160

14. Valine Transaminase (VALTA), EC 2.6.1.42, 2.6.1.6
   2-Oxoglutarate + L-valine ⇌ 3-methyl-2-oxobutanoate + L-glutamate  (cytosol)
   Genes: CVAR292_RS02750

15. Isoleucine Transaminase (ILETA), EC 2.6.1.42
   2-Oxoglutarate + L-isoleucine ⇌ 3-methyl-2-oxopentanoate + L-glutamate  (cytosol)
   Genes: CVAR292_RS02750

16. Leucine Transaminase (LEUTA), EC 2.6.1.42, 2.6.1.6, 2.6.1.67
   2-Oxoglutarate + L-leucine ⇌ 4-methyl-2-oxopentanoate + L-glutamate  (cytosol)
   Genes: CVAR292_RS02750

17. 2-oxoisovalerate dehydrogenase (acylating; 4-methyl-2-oxopentaoate) (OIVD1r), EC 1.2.1.25
   4-methyl-2-oxopentanoate + Coenzyme A + Nicotinamide adenine dinucleotide ⇌ Carbon dioxide + Isovaleryl-CoA + Nicotinamide adenine dinucleotide - reduced  (cytosol)

18. 3-Methylbutanoyl-CoA:(acceptor) 2,3-oxidoreductase (ACOAD8), EC 1.3.8.4
   Flavin adenine dinucleotide oxidized + Isovaleryl-CoA ⇌ 3-methylbut-2-enoyl-CoA(4-) + Flavin adenine dinucleotide reduced  (cytosol)
   Genes: CVAR292_RS05875

19. Methylcrotonyl-CoA carboxylase (MCCCr), EC 6.4.1.4
   3-methylbut-2-enoyl-CoA(4-) + ATP + Bicarbonate ⇌ trans-3-methylglutaconyl-CoA(5-) + ADP + proton + hydrogenphosphate  (cytosol)
   Genes: CVAR292_RS05870 or (CVAR292_RS05865 and unknown gene)

20. (S)-3-Hydroxy-3-methylglutaryl-CoA hydro-lyase (MGCOAH), EC 4.2.1.18
   Hydroxymethylglutaryl-CoA ⇌ trans-3-methylglutaconyl-CoA(5-) + Water  (cytosol)
   Genes: CVAR292_RS07980

21. Dihydroxy-acid dehydratase (2,3-dihydroxy-3-methylpentanoate) (DHAD2), EC 4.2.1.9
   (R)-2,3-Dihydroxy-3-methylpentanoate → 3-methyl-2-oxopentanoate + Water  (cytosol)
   Genes: CVAR292_RS07105

22. 2-methylpropanoyl-coa[c]:enzyme N6-(dihydrolipoyl)lysine (DHLCOALT), EC 2.3.1.168
   dihydrolipoamide + isobutyryl-CoA(4-) ⇌ S-(2-Methylpropanoyl)-dihydrolipoamide + Coenzyme A  (cytosol)
   Genes: CVAR292_RS02740

23. 3-isopropylmalate dehydrogenase (EC 1.1.1.85) (IPMDr)
   3-Carboxy-2-hydroxy-4-methylpentanoate + Nicotinamide adenine dinucleotide ⇌ 3-Carboxy-4-methyl-2-oxopentanoate + proton + Nicotinamide adenine dinucleotide - reduced  (cytosol)
   Genes: CVAR292_RS07170 or CVAR292_RS03285

24. 3-isopropylmalate dehydratase (IPPMIa), EC 4.2.1.33
   3-Carboxy-2-hydroxy-4-methylpentanoate ⇌ 2-Isopropylmaleate + Water  (cytosol)
   Genes: CVAR292_RS11115 or CVAR292_RS11110 or (CVAR292_RS11115 and CVAR292_RS11110)

25. 2-isopropylmalate hydratase (IPPMIb), EC 4.2.1.33
   2-Isopropylmaleate + Water ⇌ 3-Carboxy-3-hydroxy-4-methylpentanoate  (cytosol)
   Genes: CVAR292_RS11115 or CVAR292_RS11110 or (CVAR292_RS11115 and CVAR292_RS11110)

26. ketol-acid reductoisomerase (2,3-dihydroxy-3-methylbutanoate) (KARA1), EC 1.1.1.86
   (R)-2,3-Dihydroxy-3-methylbutanoate + Nicotinamide adenine dinucleotide phosphate ⇌ (S)-2-Acetolactate + proton + Nicotinamide adenine dinucleotide phosphate - reduced  (cytosol)
   Genes: CVAR292_RS07130

27. 2-Acetolactate pyruvate-lyase (carboxylating) (ACLS_b), EC 2.2.1.6
   (S)-2-Acetolactate + Thiamine diphosphate ⇌ Hydroxy ethyl Thiamin diphosphate + Pyruvate  (cytosol)
   Genes: CVAR292_RS07120 and CVAR292_RS07125

28. (S)-2-Aceto-2-hydroxybutanoate pyruvate-lyase (carboxylating) (ACHBPL), EC 2.2.1.6
   2-Oxobutanoate + Hydroxy ethyl Thiamin diphosphate ⇌ (S)-2-Aceto-2-hydroxybutanoate + Thiamine diphosphate  (cytosol)
   Genes: CVAR292_RS07120 and CVAR292_RS07125

29. pyruvatethiamin diphosphate acetaldehydetransferase (ACLS_a), EC 2.2.1.6
   proton + Pyruvate + Thiamine diphosphate → Carbon dioxide + Hydroxy ethyl Thiamin diphosphate  (cytosol)
   Genes: (CVAR292_RS07125 and CVAR292_RS07120) or CVAR292_RS02525 or (CVAR292_RS05030 and CVAR292_RS05025)

30. Lipoamide synthase (LPAMS), EC 1.2.4.1
   S-Acetyldihydrolipoamide + Thiamine diphosphate → Hydroxy ethyl Thiamin diphosphate + lipoamide  (cytosol)
   Genes: CVAR292_RS02525 or (CVAR292_RS05030 and CVAR292_RS05025)

31. (S)-2-Acetolactate isomerase (ALACI), EC 5.4.99.3, 1.1.1.86
   (S)-2-Acetolactate ⇌ 2-Oxo-3-hydroxyisovalerate  (cytosol)
   Genes: CVAR292_RS07130

32. ketol-acid reductoisomerase (2,3-dihydroxy-3-methylbutanoate) (KARA3), EC 1.1.1.86
   (R)-2,3-Dihydroxy-3-methylbutanoate + Nicotinamide adenine dinucleotide phosphate ⇌ 2-Oxo-3-hydroxyisovalerate + proton + Nicotinamide adenine dinucleotide phosphate - reduced  (cytosol)
   Genes: CVAR292_RS07130

33. 2-Methylacetyl-CoA thiolase (MACCOAT), EC 2.3.1.16
   2-methylacetoacetyl-CoA(4-) + Coenzyme A → Acetyl-CoA + Propanoyl-CoA  (cytosol)
   Genes: CVAR292_RS03315 or CVAR292_RS09805 or CVAR292_RS05905 or CVAR292_RS08620 or CVAR292_RS13755

34. methylmalonate-semialdehyde dehydrogenase (malonic semialdehyde) (MMSAD3), EC 1.2.1.27
   Coenzyme A + 3-oxopropanoate + Nicotinamide adenine dinucleotide → Acetyl-CoA + Carbon dioxide + Nicotinamide adenine dinucleotide - reduced  (cytosol)
   Genes: CVAR292_RS13590

35. 3-oxoacid CoA-transferase (Succinyl-CoA: acetoacetate) (OCOAT1r), EC 2.8.3.5
   Acetoacetate + Succinyl-CoA ⇌ Acetoacetyl-CoA + Succinate  (cytosol)
   Genes: (CVAR292_RS04760 or CVAR292_RS05900) or CVAR292_RS05895

Genes: CVAR292_RS07130, CVAR292_RS02740, CVAR292_RS10845, CVAR292_RS06145, CVAR292_RS02160, CVAR292_RS07120, CVAR292_RS07125, CVAR292_RS02525, CVAR292_RS05030, CVAR292_RS05025, CVAR292_RS14660, CVAR292_RS06615, CVAR292_RS05845, CVAR292_RS10840, CVAR292_RS05875, CVAR292_RS07105, CVAR292_RS12795, CVAR292_RS08625, CVAR292_RS12840, CVAR292_RS02750, CVAR292_RS07170, CVAR292_RS03285, CVAR292_RS11115, CVAR292_RS11110, CVAR292_RS03315, CVAR292_RS09805, CVAR292_RS05905, CVAR292_RS08620, CVAR292_RS13755, CVAR292_RS05870, CVAR292_RS05865, CVAR292_RS07980, CVAR292_RS13590, CVAR292_RS04760, CVAR292_RS05900, CVAR292_RS05895